One carbon pool by folate - Xanthomonas euvesicatoria pv. vesicatoria
KEGG pathway xcv00670
Organism: Xanthomonas euvesicatoria pv. vesicatoria (Prokaryotes > Bacteria > other Gammaproteobacteria > Xanthomonas)
Derived from the reference map by orthology, which does not show that the pathway is active here.
Class: Metabolism > Metabolism of cofactors and vitamins

C1-unit interconversion, prokaryotes (module M00140, partly present)
1) Tetrahydrofolate <=> 5,10-Methylenetetrahydrofolate. 5,10-Methylenetetrahydrofolate + Glycine + H2O <=> Tetrahydrofolate + L-Serine (R00945, EC 2.1.2.1). Catalysed by glycine hydroxymethyltransferase: glyA (XCV0794).
2) 5,10-Methylenetetrahydrofolate <=> 5,10-Methenyltetrahydrofolate. 5,10-Methylenetetrahydrofolate + NADP+ <=> 5,10-Methenyltetrahydrofolate + NADPH (R01220, EC 1.5.1.5). Catalysed by methylenetetrahydrofolate dehydrogenase (NADP+) / methenyltetrahydrofolate cyclohydrolase: folD (XCV2487).
3) 5,10-Methenyltetrahydrofolate <=> 10-Formyltetrahydrofolate. 5,10-Methenyltetrahydrofolate + H2O <=> 10-Formyltetrahydrofolate + H+ (R01655, EC 3.5.4.9). Catalysed by methylenetetrahydrofolate dehydrogenase (NADP+) / methenyltetrahydrofolate cyclohydrolase: folD.
4) 10-Formyltetrahydrofolate <=> Tetrahydrofolate. Reaction R00943. No gene is listed for this step.

Further reactions
- 5-Methyltetrahydrofolate <=> Tetrahydrofolate. 5-Methyltetrahydrofolate + L-Homocysteine <=> Tetrahydrofolate + L-Methionine (R00946, EC 2.1.1.13). Catalysed by 5-methyltetrahydrofolate--homocysteine methyltransferase: meth (XCV1602), meth (XCV1603).
- Tetrahydrofolate <=> 5,10-Methylenetetrahydrofolate. [Protein]-S8-aminomethyldihydrolipoyllysine + Tetrahydrofolate <=> Dihydrolipoylprotein + 5,10-Methylenetetrahydrofolate + Ammonia (R04125, EC 2.1.2.10). Catalysed by glycine cleavage system T protein (aminomethyltransferase): gcvT (XCV3196).
- 5,10-Methylenetetrahydrofolate <=> Dihydrofolate. dUMP + 5,10-Methylenetetrahydrofolate <=> Dihydrofolate + dTMP (R02101, EC 2.1.1.45). Catalysed by thymidylate synthase: thyA (XCV0895).
- Dihydrofolate <=> Tetrahydrofolate. Tetrahydrofolate + NAD+ <=> Dihydrofolate + NADH + H+ (R00936, EC 1.5.1.3). Catalysed by dihydrofolate reductase: folA (XCV0897).
- Dihydrofolate <=> Tetrahydrofolate. Tetrahydrofolate + NADP+ <=> Dihydrofolate + NADPH + H+ (R00939, EC 1.5.1.3). Catalysed by dihydrofolate reductase: folA.
- 5,10-Methylenetetrahydrofolate => 5-Methyltetrahydrofolate. 5-Methyltetrahydrofolate + NAD+ <=> 5,10-Methylenetetrahydrofolate + NADH + H+ (R07168, EC 1.5.1.54). Catalysed by methylenetetrahydrofolate reductase (NADH): metF (XCV0842), XCV0340.
- 5,10-Methenyltetrahydrofolate => Folinic acid. Folinic acid <=> 5,10-Methenyltetrahydrofolate + H2O (R02300, EC 2.1.2.10). Catalysed by glycine cleavage system T protein (aminomethyltransferase): gcvT.
- Folinic acid => 5,10-Methenyltetrahydrofolate. ATP + Folinic acid + H+ <=> ADP + Orthophosphate + 5,10-Methenyltetrahydrofolate (R02301, EC 6.3.3.2). Catalysed by 5-formyltetrahydrofolate cyclo-ligase: XCV3526.
- 5,10-Methenyltetrahydrofolate => Tetrahydrofolate. 5'-Phosphoribosylglycinamide + 5,10-Methenyltetrahydrofolate + H2O <=> 5'-Phosphoribosyl-N-formylglycinamide + Tetrahydrofolate (R04326, EC 2.1.2.2). Catalysed by phosphoribosylglycinamide formyltransferase 1: purN (XCV3106).
- 10-Formyltetrahydrofolate => Tetrahydrofolate. 10-Formyltetrahydrofolate + H2O <=> Formate + Tetrahydrofolate (R00944, EC 3.5.1.10). Catalysed by formyltetrahydrofolate deformylase: purU (XCV0333).
- 10-Formyltetrahydrofolate => Tetrahydrofolate. L-Methionyl-tRNA + 10-Formyltetrahydrofolate <=> Tetrahydrofolate + N-Formylmethionyl-tRNA (R03940, EC 2.1.2.9). Catalysed by methionyl-tRNA formyltransferase: fmt (XCV3925).
- 10-Formyltetrahydrofolate <=> Tetrahydrofolate. 10-Formyltetrahydrofolate + 5'-Phosphoribosylglycinamide <=> Tetrahydrofolate + 5'-Phosphoribosyl-N-formylglycinamide (R04325, EC 2.1.2.2). Catalysed by phosphoribosylglycinamide formyltransferase 1: purN.
- 10-Formyltetrahydrofolate <=> Tetrahydrofolate. 10-Formyltetrahydrofolate + 1-(5'-Phosphoribosyl)-5-amino-4-imidazolecarboxamide <=> Tetrahydrofolate + 1-(5'-Phosphoribosyl)-5-formamido-4-imidazolecarboxamide (R04560, EC 2.1.2.3). Catalysed by phosphoribosylaminoimidazolecarboxamide formyltransferase / IMP cyclohydrolase: purH (XCV0547).
- Folate => Tetrahydrofolate. Tetrahydrofolate + 2 NAD+ <=> Folate + 2 NADH + 2 H+ (R00937, EC 1.5.1.3). Catalysed by dihydrofolate reductase: folA.
- Folate => Tetrahydrofolate. Tetrahydrofolate + 2 NADP+ <=> Folate + 2 NADPH + 2 H+ (R00940, EC 1.5.1.3). Catalysed by dihydrofolate reductase: folA.
- Folate <=> Dihydrofolate. Dihydrofolate + NAD+ <=> Folate + NADH + H+ (R02235, EC 1.5.1.3). Catalysed by dihydrofolate reductase: folA.
- Folate <=> Dihydrofolate. Dihydrofolate + NADP+ <=> Folate + NADPH + H+ (R02236, EC 1.5.1.3). Catalysed by dihydrofolate reductase: folA.

Modules complete in this genome
- Tetrahydrofolate biosynthesis, GTP => THF (M00126)
- Methionine degradation (M00035)
- Cysteine biosynthesis, homocysteine + serine => cysteine (M00338)
- Betaine biosynthesis, choline => betaine (M00555)
- Glycine cleavage system (M00621)
